B_fragilis_NCTC9343 (cumbof/muODE): D-galactosamine and N-acetyl-D-galactosamine degradation
Organism: an organism or community that the file does not name
3 reactions and 4 genes.

1. N-Acetyl-D-glucosamine-6-phosphate amidohydrolase (rxn01484_c0), EC 3.5.1.25
   H2O + N-Acetyl-D-glucosamine 6-phosphate => Acetate + D-Glucosamine phosphate  (cytosol)
   Genes: NC_003228_3_2687 or NC_003228_3_2883
   KEGG R02059; MetaNetX MNXR95528

2. N-Acetyl-D-galactosamine 6-phosphate amidohydrolase (rxn03504_c0), EC 3.5.1.25
   H2O + N-Acetyl-D-galactosamine 6-phosphate <=> Acetate + D-Galactosamine 6-phosphate  (cytosol)
   Genes: NC_003228_3_2687 or NC_003228_3_2883
   KEGG R05168; MetaNetX MNXR109369

3. ATP:D-tagatose-6-phosphate 1-phosphotransferase (rxn02314_c0), EC 2.7.1.11
   ATP + D-Tagatose 6-phosphate => H+ + ADP + D-Tagatose 1,6-biphosphate  (cytosol)
   Genes: NC_003228_3_165 or NC_003228_3_3477
   KEGG R03236; MetaNetX MNXR102509